EMBL GEMs Selenomonas ruminantium AB3002: Transport, Outer Membrane Porin
Organism: Selenomonas ruminantium AB3002
75 reactions and 3 genes.
The model file names no subsystems; reactions are grouped by the subsystem or pathway that their identifiers have in BiGG, VMH, KEGG or MetaCyc, so a group may be only a fragment of its pathway.

reaction | equation | compartment | EC | gene rule | PMID
3 hydroxyphenylacetic acid transport via diffusion extracellular to periplasm | 3 Hydroxyphenylacetic acid [extracellular space] ⇌ 3 Hydroxyphenylacetic acid [periplasm] | several | - | WP_029544750.1 | -
4-hydroxy-benzyl alcohol transport via diffusion (extracellular to periplasm) | 4-Hydroxy-benzyl alcohol [extracellular space] ⇌ 4-Hydroxy-benzyl alcohol [periplasm] | several | - | WP_080706017.1 | -
5-Dehydro-D-gluconate transport via diffusion (extracellular to periplasm) | 5-Dehydro-D-gluconate [extracellular space] ⇌ 5-Dehydro-D-gluconate [periplasm] | several | - | - | -
Acetate transport via diffusion (extracellular to periplasm) | Acetate [extracellular space] ⇌ Acetate [periplasm] | several | - | WP_080706017.1 | -
Adenine transport via diffusion (extracellular to periplasm) | Adenine [extracellular space] ⇌ Adenine [periplasm] | several | - | - | -
GlcNAc-anhMurNAc transport via diffusion (extracellular to periplasm) | N-Acetyl-D-glucosamine(anhydrous)N-Acetylmuramic acid [extracellular space] ⇌ N-Acetyl-D-glucosamine(anhydrous)N-Acetylmuramic acid [periplasm] | several | - | - | -
L-arginine transport via diffusion (extracellular to periplasm) | L-Arginine [extracellular space] ⇌ L-Arginine [periplasm] | several | - | - | -
L-ascorbate transport via diffusion (extracellular to periplasm) | L-Ascorbate [extracellular space] ⇌ L-Ascorbate [periplasm] | several | - | - | -
L-asparagine transport via diffusion (extracellular to periplasm) | L-Asparagine [extracellular space] ⇌ L-Asparagine [periplasm] | several | - | - | -
Arsenite transport via diffusion (extracellular to periplasm) | Arsenite [extracellular space] ⇌ Arsenite [periplasm] | several | - | - | -
L-aspartate transport via diffusion (extracellular to periplasm) | L-Aspartate [extracellular space] ⇌ L-Aspartate [periplasm] | several | - | - | -
Butyrate transport via diffusion (extracellular to periplasm) | Butyrate (n-C4:0) [extracellular space] ⇌ Butyrate (n-C4:0) [periplasm] | several | - | WP_080706017.1 | -
Calcium (Ca+2) transport via diffusion (extracellular to periplasm) | Calcium [extracellular space] ⇌ Calcium [periplasm] | several | 3.6.3.8 | WP_080706017.1 | -
Cadmium (Cd+2) transport via diffusion (extracellular to periplasm) | Cadmium [extracellular space] ⇌ Cadmium [periplasm] | several | - | WP_080706017.1 | -
Chloride (Cl-1) transport via diffusion (extracellular to periplasm) | Chloride [extracellular space] ⇌ Chloride [periplasm] | several | - | WP_080706017.1 | -
CO2 transport via diffusion (extracellular to periplasm) | CO2 [extracellular space] ⇌ CO2 [periplasm] | several | - | WP_080706017.1 | -
Cobalt (Co+2) transport via diffusion (extracellular to periplasm) | Co2+ [extracellular space] ⇌ Co2+ [periplasm] | several | - | WP_080706017.1 | -
Copper (Cu+2) transport via diffusion (extracellular to periplasm) | Cu2+ [extracellular space] ⇌ Cu2+ [periplasm] | several | - | WP_080706017.1 | -
L-cysteine transport via diffusion (extracellular to periplasm) | L-Cysteine [extracellular space] ⇌ L-Cysteine [periplasm] | several | - | - | -
D-Alanine transport via diffusion (extracellular to periplasm) | D-Alanine [extracellular space] ⇌ D-Alanine [periplasm] | several | - | - | -
D-arabinose transport via diffusion (extracellular to periplasm) | D Arabinose [extracellular space] ⇌ D Arabinose [periplasm] | several | - | WP_029544750.1 | -
Decanoate transport via diffusion (extracellular to periplasm) | Decanoate (n-C10:0) [extracellular space] ⇌ Decanoate (n-C10:0) [periplasm] | several | - | - | -
Ethanol transport via diffusion (extracellular to periplasm) | Ethanol [extracellular space] ⇌ Ethanol [periplasm] | several | - | WP_080706017.1 | -
Iron (II) transport via diffusion (extracellular to periplasm) | Fe2+ [extracellular space] ⇌ Fe2+ [periplasm] | several | - | WP_080706017.1 | -
Iron (III) transport via diffusion (extracellular to periplasm) | Fe3+ [extracellular space] ⇌ Fe3+ [periplasm] | several | - | WP_080706017.1 | -
Formate transport via diffusion (extracellular to periplasm) | Formate [extracellular space] ⇌ Formate [periplasm] | several | - | WP_080706017.1 | -
D-fructose transport via diffusion (extracellular to periplasm) | D-Fructose [extracellular space] ⇌ D-Fructose [periplasm] | several | - | - | -
D-glucose 1-phosphate transport via diffusion | D-Glucose 1-phosphate [extracellular space] ⇌ D-Glucose 1-phosphate [periplasm] | several | - | - | -
Glycero-3-phosphoethanolamine transport via diffusion (extracellular to periplasm) | Sn-Glycero-3-phosphoethanolamine [extracellular space] ⇌ Sn-Glycero-3-phosphoethanolamine [periplasm] | several | - | - | -
D-galactose 1-phosphate transport via diffusion (extracellular to periplasm) | Alpha-D-Galactose 1-phosphate [extracellular space] ⇌ Alpha-D-Galactose 1-phosphate [periplasm] | several | - | - | -
D-galacturonate transport via diffusion (extracellular to periplasm) | D-Galacturonate [extracellular space] ⇌ D-Galacturonate [periplasm] | several | - | WP_080706017.1 | -
D-glucuronat transport via diffusion (extracellular to periplasm) | D-Glucuronate [extracellular space] ⇌ D-Glucuronate [periplasm] | several | - | WP_080706017.1 | -
L-glutamine transport via diffusion (extracellular to periplasm) | L-Glutamine [extracellular space] ⇌ L-Glutamine [periplasm] | several | - | - | -
Glycerol-3-phosphate transport via diffusion (extracellular to periplasm) | Glycerol 3-phosphate [extracellular space] ⇌ Glycerol 3-phosphate [periplasm] | several | - | - | -
Glycerol transport via diffusion (extracellular to periplasm) | Glycerol [extracellular space] ⇌ Glycerol [periplasm] | several | - | WP_080706017.1 | -
H2O transport via diffusion (extracellular to periplasm) | H2O [extracellular space] ⇌ H2O [periplasm] | several | - | WP_080706017.1 (can also be spontaneous) | -
H2s transport via diffusion (extracellular to periplasm) | Hydrogen sulfide [extracellular space] ⇌ Hydrogen sulfide [periplasm] | several | - | - | -
Hydrogen transport via diffusion (extracellular to periplasm) | H2 [extracellular space] ⇌ H2 [periplasm] | several | - | WP_080706017.1 | -
Proton transport via diffusion (extracellular to periplasm) | H+ [extracellular space] ⇌ H+ [periplasm] | several | - | WP_080706017.1 | -
Hypoxanthine transport via diffusion (extracellular to periplasm) | Hypoxanthine [extracellular space] ⇌ Hypoxanthine [periplasm] | several | - | WP_080706017.1 | -
L-idonate transport via diffusion (extracellular to periplasm) | L-Idonate [extracellular space] ⇌ L-Idonate [periplasm] | several | - | - | -
L-isoleucine transport via diffusion (extracellular to periplasm) | L-Isoleucine [extracellular space] ⇌ L-Isoleucine [periplasm] | several | - | WP_080706017.1 | -
Potassium transport via diffusion (extracellular to periplasm) | Potassium [extracellular space] ⇌ Potassium [periplasm] | several | - | WP_080706017.1 | -
L-alanyl-D-glutamate transport via diffusion (extracellular to periplasm) | L-alanine-D-glutamate [extracellular space] ⇌ L-alanine-D-glutamate [periplasm] | several | - | - | -
L-alanyl-L-glutamate transport via diffusion (extracellular to periplasm) | L-alanine-L-glutamate [extracellular space] ⇌ L-alanine-L-glutamate [periplasm] | several | - | - | -
L-leucine transport via diffusion (extracellular to periplasm) | L-Leucine [extracellular space] ⇌ L-Leucine [periplasm] | several | - | WP_080706017.1 | -
L-lysine transport via diffusion (extracellular to periplasm) | L-Lysine [extracellular space] ⇌ L-Lysine [periplasm] | several | - | WP_080706017.1 | -
Methanol transport via diffusion (extracellular to periplasm) | Methanol [extracellular space] ⇌ Methanol [periplasm] | several | - | WP_080706017.1 | -
Magnesium (Mg+2) transport via diffusion (extracellular to periplasm) | Magnesium [extracellular space] ⇌ Magnesium [periplasm] | several | - | WP_080706017.1 | -
Manganese (Mn+2) transport via diffusion (extracellular to periplasm) | Mn2+ [extracellular space] ⇌ Mn2+ [periplasm] | several | - | WP_080706017.1 | -
Sodium transport via diffusion (extracellular to periplasm) | Sodium [extracellular space] ⇌ Sodium [periplasm] | several | - | WP_080706017.1 | -
Ammonia transport via diffusion (extracellular to periplasm) | Ammonium [extracellular space] ⇌ Ammonium [periplasm] | several | - | WP_080706017.1 (can also be spontaneous) | -
Nickel transport via diffusion (extracellular to periplasm) | Nickel [extracellular space] ⇌ Nickel [periplasm] | several | - | WP_080706017.1 | -
Nitrite transport via diffusion (extracellular to periplasm) | Nitrite [extracellular space] ⇌ Nitrite [periplasm] | several | - | WP_080706017.1 | -
Nitrate transport via diffusion (extracellular to periplasm) | Nitrate [extracellular space] ⇌ Nitrate [periplasm] | several | - | WP_080706017.1 | -
Octanoate transport via diffusion (extracellular to periplasm) | Octanoate (n-C8:0) [extracellular space] ⇌ Octanoate (n-C8:0) [periplasm] | several | - | - | -
L-phenylalanine transport via diffusion (extracellular to periplasm) | L-Phenylalanine [extracellular space] ⇌ L-Phenylalanine [periplasm] | several | - | - | -
Phosphate transport via diffusion (extracellular to periplasm) | Phosphate [extracellular space] ⇌ Phosphate [periplasm] | several | - | WP_080706017.1 | -
Pantothenate transport via diffusion (extracellular to periplasm) | (R)-Pantothenate [extracellular space] ⇌ (R)-Pantothenate [periplasm] | several | - | - | -
Propionate transport via diffusion | Propionate (n-C3:0) [extracellular space] ⇌ Propionate (n-C3:0) [periplasm] | several | - | WP_080706017.1 | -
Pyruvate transport via diffusion (extracellular to periplasm) | Pyruvate [extracellular space] ⇌ Pyruvate [periplasm] | several | - | WP_080706017.1 | -
Raffinose transport transport via diffusion extracellular to periplasm | Raffinose [extracellular space] ⇌ Raffinose [periplasm] | several | - | WP_029544750.1 | -
Ribose transport via diffusion (extracellular to periplasm) | D-Ribose [extracellular space] ⇌ D-Ribose [periplasm] | several | - | - | -
Salicin transport transport via diffusion extracellular to periplasm | Salicin [extracellular space] ⇌ Salicin [periplasm] | several | - | WP_029544750.1 | -
Sulfite transport via diffusion (extracellular to periplasm) | Sulfite [extracellular space] ⇌ Sulfite [periplasm] | several | - | WP_080706017.1 | -
Sulfate transport via diffusion (extracellular to periplasm) | Sulfate [extracellular space] ⇌ Sulfate [periplasm] | several | - | WP_080706017.1 | -
Succinate transport via diffusion (extracellular to periplasm) | Succinate [extracellular space] ⇌ Succinate [periplasm] | several | - | - | -
Sucrose transport transport via diffusion (extracellular to periplasm) | Sucrose [extracellular space] ⇌ Sucrose [periplasm] | several | - | - | -
Sucrose transport via permease | Sucrose [periplasm] → Sucrose [cytosol] | several | - | WP_029545377.1 | -
L-threonine transport via diffusion (extracellular to periplasm) | L-Threonine [extracellular space] ⇌ L-Threonine [periplasm] | several | - | - | -
L-tryptophan transport via diffusion (extracellular to periplasm) | L-Tryptophan [extracellular space] ⇌ L-Tryptophan [periplasm] | several | - | - | -
Thiosulfate transport via diffusion (extracellular to periplasm) | Thiosulfate [extracellular space] ⇌ Thiosulfate [periplasm] | several | - | WP_080706017.1 | -
Uracil transport via diffusion (extracellular to periplasm) | Uracil [extracellular space] ⇌ Uracil [periplasm] | several | - | - | -
L-valine transport via diffusion (extracellular to periplasm) | L-Valine [extracellular space] ⇌ L-Valine [periplasm] | several | - | WP_080706017.1 | -
Zinc (Zn+2) transport via diffusion (extracellular to periplasm) | Zinc [extracellular space] ⇌ Zinc [periplasm] | several | - | WP_080706017.1 | -

Genes: WP_029544750.1, WP_080706017.1, WP_029545377.1